One subsystem of SRR9222242.asm1 (Gibbons-Lab/2021_microbiome_course_data), a genome-scale metabolic model of an organism or community that the file does not name: 41 reactions and 23 genes.
The model file names no subsystems; reactions are grouped by the subsystem or pathway that their identifiers have in BiGG, VMH, KEGG or MetaCyc, so a group may be only a fragment of its pathway.

reaction | equation | compartment | EC | gene rule | PMID
3-hydroxyacyl-[acyl-carrier-protein] dehydratase (n-C8:0) | (R)-3-Hydroxyoctanoyl-[acyl-carrier protein] → H2O + Trans-Oct-2-enoyl-[acyl-carrier protein] | cytosol | 2.3.1.-, 2.3.1.85, 2.3.1.86, 4.2.1.58, 4.2.1.59, 4.2.1.61 | k141_98_18 | -
Enoyl-[acyl-carrier-protein] reductase (NADH) (n-C8:0) | H+ + NADH + Trans-Oct-2-enoyl-[acyl-carrier protein] → NAD+ + Octanoyl-ACP (n-C8:0ACP) | cytosol | 2.3.1.- | k141_98_13 | -
Fatty-acyl-ACP hydrolase | H2O + Octanoyl-ACP (n-C8:0ACP) → Acyl carrier protein + H+ + Octanoate (n-C8:0) | cytosol | 3.1.2.21 | - | -
Acyl-[acyl-carrier-protein] synthetase  (n-C14:1) | Acyl carrier protein + ATP + Tetradecenoate (n-C14:1) → AMP + Diphosphate + Cis-tetradec-7-enoyl-[acyl-carrier protein] (n-C14:1) | cytosol | 6.2.1.20 | k141_107_29 or k141_108_28 | -
Acyl-[acyl-carrier-protein] synthetase  (n-C16:1) | Acyl carrier protein + ATP + Hexadecenoate (n-C16:1) → AMP + Cis-hexadec-9-enoyl-[acyl-carrier protein] (n-C16:1) + Diphosphate | cytosol | - | k141_107_29 or k141_108_28 | -
Acyl-[acyl-carrier-protein] synthetase  (n-C12:0) | Acyl carrier protein + ATP + Dodecanoate (n-C12:0) → AMP + Dodecanoyl-ACP (n-C12:0ACP) + Diphosphate | cytosol | 6.2.1. | k141_107_29 or k141_108_28 | -
Acyl-[acyl-carrier-protein] synthetase  (n-C8:0) | Acyl carrier protein + ATP + Octanoate (n-C8:0) → AMP + Octanoyl-ACP (n-C8:0ACP) + Diphosphate | cytosol | 6.2.1. | k141_107_29 or k141_108_28 | -
D-alanine-D-alanine ligase (reversible) | 2 D-Alanine + ATP ⇌ ADP + D-Alanyl-D-alanine + H+ + Phosphate | cytosol | 6.3.2.4 | k141_28_22 | -
UDP-N-acetylmuramoyl-L-alanyl-D-glutamyl-meso-2,6-diaminopimeloyl-D-alanyl-D-alanine synthetase | D-Alanyl-D-alanine + ATP + UDP-N-acetylmuramoyl-L-alanyl-D-gamma-glutamyl-meso-2,6-diaminopimelate → ADP + H+ + Phosphate + UDP-N-acetylmuramoyl-L-alanyl-D-glutamyl-meso-2,6-diaminopimeloyl-D-alanyl-D-alanine | cytosol | 6.3.2.10 | k141_28_14 | -
Phospho-N-acetylmuramoyl-pentapeptide-transferase (meso-2,6-diaminopimelate) | Undecaprenyl phosphate + UDP-N-acetylmuramoyl-L-alanyl-D-glutamyl-meso-2,6-diaminopimeloyl-D-alanyl-D-alanine → Undecaprenyl-diphospho-N-acetylmuramoyl-L-alanyl-D-glutamyl-meso-2,6-diaminopimeloyl-D-alanyl-D-alanine + UMP | cytosol | 2.7.8.13 | k141_23_46 | -
UDP-N-acetylglucosamine-N-acetylmuramyl-(pentapeptide)pyrophosphoryl-undecaprenol N-acetylglucosamine transferase | UDP-N-acetyl-D-glucosamine + Undecaprenyl-diphospho-N-acetylmuramoyl-L-alanyl-D-glutamyl-meso-2,6-diaminopimeloyl-D-alanyl-D-alanine → H+ + Undecaprenyl-diphospho-N-acetylmuramoyl-(N-acetylglucosamine)-L-ala-D-glu-meso-2,6-diaminopimeloyl-D-ala-D-ala + UDP | cytosol | 2.4.1.227 | k141_113_42 | -
Fatty-acid-CoA thioesterase (decanoate) | Decanoyl-CoA (n-C10:0CoA) + H2O → CoA + Decanoate (n-C10:0) + H+ | cytosol | 3.1.2.2 | - | -
Fatty-acid-CoA thioesterase (hexanoate) | H2O + Hexanoyl-CoA (n-C6:0CoA) → CoA + H+ + Hexanoate (n-C6:0) | cytosol | - | - | -
Fatty-acid-CoA ligase (dodecanoate transport via vectoral Co-A coupling) | ATP [cytosol] + CoA [cytosol] + Dodecanoate (n-C12:0) [periplasm] + H+ [periplasm] → AMP [cytosol] + Dodecanoyl-CoA (n-C12:0CoA) [cytosol] + H+ [cytosol] + Diphosphate [cytosol] | several | - | k141_107_29 | -
Fatty-acid-CoA thioesterase (dodecanoate) | Dodecanoyl-CoA (n-C12:0CoA) + H2O → CoA + Dodecanoate (n-C12:0) + H+ | cytosol | 3.1.2.2 | - | -
Fatty-acid-CoA ligase (tetradecanoate transport via vectoral Co-A coupling) | ATP [cytosol] + CoA [cytosol] + H+ [periplasm] + Tetradecanoate (n-C14:0) [periplasm] → AMP [cytosol] + H+ [cytosol] + Diphosphate [cytosol] + Tetradecanoyl-CoA (n-C14:0CoA) [cytosol] | several | - | k141_107_29 | -
Fatty-acid-CoA thioesterase (tetradecanoate) | H2O + Tetradecanoyl-CoA (n-C14:0CoA) → CoA + H+ + Tetradecanoate (n-C14:0) | cytosol | 3.1.2.2 | - | -
Fatty-acid-CoA ligase (tetradecenoate transport via vectoral Co-A coupling) | ATP [cytosol] + CoA [cytosol] + H+ [periplasm] + Tetradecenoate (n-C14:1) [periplasm] → AMP [cytosol] + H+ [cytosol] + Diphosphate [cytosol] + Tetradecenoyl-CoA (n-C14:1CoA) [cytosol] | several | - | k141_107_29 | -
Fatty-acid-CoA thioesterase (tetradecenoate) | H2O + Tetradecenoyl-CoA (n-C14:1CoA) → CoA + H+ + Tetradecenoate (n-C14:1) | cytosol | - | - | -
Fatty-acid-CoA ligase (hexadecanoate transport via vectoral Co-A coupling) | ATP [cytosol] + CoA [cytosol] + H+ [periplasm] + Hexadecanoate (n-C16:0) [periplasm] → AMP [cytosol] + H+ [cytosol] + Palmitoyl-CoA (n-C16:0CoA) [cytosol] + Diphosphate [cytosol] | several | - | k141_107_29 | -
Fatty-acid-CoA thioesterase (hexadecanoate) | H2O + Palmitoyl-CoA (n-C16:0CoA) → CoA + H+ + Hexadecanoate (n-C16:0) | cytosol | 3.1.2.2, 3.1.2.22 | - | -
Fatty-acid-CoA ligase (hexadecenoate transport via vectoral Co-A coupling) | ATP [cytosol] + CoA [cytosol] + H+ [periplasm] + Hexadecenoate (n-C16:1) [periplasm] → AMP [cytosol] + H+ [cytosol] + Hexadecenoyl-CoA (n-C16:1CoA) [cytosol] + Diphosphate [cytosol] | several | - | k141_107_29 | -
Fatty-acid-CoA thioesterase (hexadecenoate) | H2O + Hexadecenoyl-CoA (n-C16:1CoA) → CoA + H+ + Hexadecenoate (n-C16:1) | cytosol | - | - | -
Fatty-acid-CoA ligase (octadecanoate transport via vectoral Co-A coupling) | ATP [cytosol] + CoA [cytosol] + H+ [periplasm] + Octadecanoate (n-C18:0) [periplasm] → AMP [cytosol] + H+ [cytosol] + Diphosphate [cytosol] + Stearoyl-CoA (n-C18:0CoA) [cytosol] | several | - | k141_107_29 | -
Fatty-acid-CoA thioesterase (octadecanoate) | H2O + Stearoyl-CoA (n-C18:0CoA) → CoA + H+ + Octadecanoate (n-C18:0) | cytosol | 3.1.2.2 | - | -
Fatty-acid-CoA ligase (octadecenoate transport via vectoral Co-A coupling) | ATP [cytosol] + CoA [cytosol] + H+ [periplasm] + Octadecenoate (n-C18:1) [periplasm] → AMP [cytosol] + H+ [cytosol] + Octadecenoyl-CoA (n-C18:1CoA) [cytosol] + Diphosphate [cytosol] | several | - | k141_107_29 | -
Fatty-acid-CoA thioesterase (octadecenoate) | H2O + Octadecenoyl-CoA (n-C18:1CoA) → CoA + H+ + Octadecenoate (n-C18:1) | cytosol | - | - | -
Glucosamine-1-phosphate N-acetyltransferase | Acetyl-CoA + D-Glucosamine 1-phosphate → N-Acetyl-D-glucosamine 1-phosphate + CoA + H+ | cytosol | 2.3.1.157, 2.3.1.4 | k141_20_7 | -
UDP-N-acetylglucosamine diphosphorylase | N-Acetyl-D-glucosamine 1-phosphate + H+ + UTP → Diphosphate + UDP-N-acetyl-D-glucosamine | cytosol | 2.7.7.23 | k141_20_7 | -
UDP-N-acetylglucosamine 1-carboxyvinyltransferase | Phosphoenolpyruvate + UDP-N-acetyl-D-glucosamine → Phosphate + UDP-N-acetyl-3-O-(1-carboxyvinyl)-D-glucosamine | cytosol | 2.5.1.7 | k141_28_1 or k141_61_8 | -
UDP-N-acetylenolpyruvoylglucosamine reductase | H+ + NADPH + UDP-N-acetyl-3-O-(1-carboxyvinyl)-D-glucosamine → NADP+ + UDP-N-acetylmuramate | cytosol | 1.3.1.98 | k141_29_24 | -
UDP-N-acetylmuramoyl-L-alanine synthetase | L-Alanine + ATP + UDP-N-acetylmuramate → ADP + H+ + Phosphate + UDP-N-acetylmuramoyl-L-alanine | cytosol | 6.3.2.8 | k141_113_43 or k141_79_109 | -
UDP-N-acetylmuramoyl-L-alanyl-D-glutamate synthetase | ATP + D-Glutamate + UDP-N-acetylmuramoyl-L-alanine → ADP + H+ + Phosphate + UDP-N-acetylmuramoyl-L-alanyl-D-glutamate | cytosol | 6.3.2.9 | k141_113_43 | -
UDP-N-acetylmuramoyl-L-alanyl-D-glutamyl-meso-2,6-diaminopimelate synthetase | Meso-2,6-Diaminoheptanedioate + ATP + UDP-N-acetylmuramoyl-L-alanyl-D-glutamate → ADP + H+ + Phosphate + UDP-N-acetylmuramoyl-L-alanyl-D-gamma-glutamyl-meso-2,6-diaminopimelate | cytosol | 6.3.2.13 | k141_28_14 or k141_79_194 | -
UTP-glucose-1-phosphate uridylyltransferase (irreversible) | D-Glucose 1-phosphate + H+ + UTP → Diphosphate + UDPglucose | cytosol | 2.7.7.64, 2.7.7.9 | k141_113_3 or k141_5_22 | -
Glutamine-fructose-6-phosphate transaminase | D-Fructose 6-phosphate + L-Glutamine → D-Glucosamine 6-phosphate + L-Glutamate | cytosol | 2.6.1.16 | k141_107_80 or k141_79_60 | -
Phosphoglucosamine mutase | D-Glucosamine 1-phosphate ⇌ D-Glucosamine 6-phosphate | cytosol | 5.4.2.10 | k141_113_10 | -
Glutamate racemase | D-Glutamate ⇌ L-Glutamate | cytosol | 5.1.1.3 | k141_79_122 | -
Myo-inositol 1-phosphatase | H2O + 1D-myo-Inositol 1-phosphate → Myo-Inositol + Phosphate | cytosol | 3.1.3.25 | k141_107_184 | -
Undecaprenyl-diphosphatase | H2O + Undecaprenyl diphosphate → H+ + Phosphate + Undecaprenyl phosphate | cytosol | - | k141_79_33 | -
Undecaprenyl-diphosphatase (periplasm) | H2O + Undecaprenyl diphosphate → H+ + Phosphate + Undecaprenyl phosphate | extracellular space | - | k141_79_33 | -

Genes: k141_98_18, k141_107_29, k141_108_28, k141_28_22, k141_98_13, k141_20_7, k141_113_3, k141_5_22, k141_107_80, k141_79_60, k141_79_122, k141_107_184, k141_23_46, k141_113_10, k141_28_14, k141_79_194, k141_28_1, k141_61_8, k141_113_42, k141_113_43, k141_79_109, k141_29_24, k141_79_33

Subsystem: Cell Envelope Biosynthesis